alpha-Linolenic acid metabolism in Mycobacterium avium subsp. hominissuis
Subsystem of 439334.678 (emmamglass/ProbioticsAndWomensHealth), a genome-scale metabolic model of Mycobacterium avium subsp. hominissuis. It holds 6 reactions and 8 genes.
The model file names no subsystems; reactions are grouped by the subsystem or pathway that their identifiers have in BiGG, VMH, KEGG or MetaCyc, so a group may be only a fragment of its pathway.
Identifiers like mav:MAV_4185 are KEGG genes, often of other species, which seem to stand in for this genome's matching genes.

1. rxn07689 (rxn07689_c), EC 2.3.1.16
   (+)-7-Isojasmonic acid CoA + Acetyl-CoA ⇌ 3-Oxo-OPC4-CoA + CoA  (cytosol)
   Genes: mav:MAV_4185 or mao:MAP4_3178 or mpa:MAP_0724 or mpa:MAP_2646c or mav:MAV_3681 or mav:MAV_2127

2. rxn07681 (rxn07681_c), EC 2.3.1.16
   OPC6-CoA + Acetyl-CoA ⇌ 3-Oxo-OPC8-CoA + CoA  (cytosol)
   Genes: mav:MAV_4185 or mao:MAP4_3178 or mpa:MAP_0724 or mpa:MAP_2646c or mav:MAV_3681 or mav:MAV_2127

3. rxn07685 (rxn07685_c), EC 2.3.1.16
   OPC4-CoA + Acetyl-CoA ⇌ 3-Oxo-OPC6-CoA + CoA  (cytosol)
   Genes: mav:MAV_4185 or mao:MAP4_3178 or mpa:MAP_0724 or mpa:MAP_2646c or mav:MAV_3681 or mav:MAV_2127

4. rxn07686 (rxn07686_c), EC 1.3.3.6
   FAD + OPC4-CoA ⇌ trans-2-Enoyl-OPC4-CoA + FADH2  (cytosol)
   Genes: mav:MAV_2078 or cdo:CDOO_09020

5. rxn07678 (rxn07678_c), EC 1.3.3.6
   OPC8-CoA + FAD ⇌ trans-2-Enoyl-OPC8-CoA + FADH2  (cytosol)
   Genes: mav:MAV_2078 or cdo:CDOO_09020

6. rxn07682 (rxn07682_c), EC 1.3.3.6
   FAD + OPC6-CoA ⇌ trans-2-Enoyl-OPC6-CoA + FADH2  (cytosol)
   Genes: mav:MAV_2078 or cdo:CDOO_09020

Genes: mav:MAV_4185, mao:MAP4_3178, mpa:MAP_0724, mpa:MAP_2646c, mav:MAV_3681, mav:MAV_2127, mav:MAV_2078, cdo:CDOO_09020